Secondary Metabolites: Cysteine Biosynthesis from Serine (SMP0455026)

Organism: Prevotella oralis ATCC 33269
Category: Metabolite Pathway / Metabolic
Propagated by homology from SMP0000993

Summary
The pathway starts with a 3-phosphoglyceric acid interacting with an NAD driven D-3-phosphoglycerate dehydrogenase / α-ketoglutarate reductase resulting in an NADH, a hydrogen ion and a phosphohydroxypyruvic acid. This compound then interacts with an L-glutamic acid through a 3-phosphoserine aminotransferase / phosphohydroxythreonine aminotransferase resulting in a oxoglutaric acid and a DL-D-phosphoserine. The latter compound then interacts with a water molecule through a phosphoserine phosphatase resulting in a phosphate and an L-serine. The L-serine interacts with an acetyl-coa through a serine acetyltransferase resulting in a release of a Coenzyme A and a O-Acetylserine. The O-acetylserine then interacts with a hydrogen sulfide through a O-acetylserine sulfhydrylase A resulting in an acetic acid, a hydrogen ion and an L-cysteine